Pathway: Metabolic pathways - Tolypothrix sp. PCC 7601 (part 7 of 7)
KEGG pathway toi01100
Organism: Tolypothrix sp. PCC 7601 (Prokaryotes > Bacteria > Cyanobacteriota > Tolypothrix)
Projected from a reference pathway through KEGG orthologs, so not all of it need apply to this organism.
Only part of this genome's gene assignments is listed here.

## Further reactions
- R-S-Cysteinylglycine <=> S-Substituted L-cysteine. R-S-Cysteinylglycine + H2O <=> S-Substituted L-cysteine + Glycine (R04951, EC 3.4.11.1, 3.4.11.2). Catalysed by leucyl aminopeptidase: HG267_12020; aminopeptidase N: HG267_21025.
- Glutathione disulfide <=> Glutathione. 2 Glutathione + NADP+ <=> Glutathione disulfide + NADPH + H+ (R00115, EC 1.8.1.7). Catalysed by glutathione reductase (NADPH): gor (HG267_10050), gorA (HG267_14080).
- Glutathione disulfide <=> Glutathione. Hydrogen peroxide + 2 Glutathione <=> Glutathione disulfide + 2 H2O (R00274, EC 1.11.1.9). Catalysed by glutathione peroxidase: HG267_34425.
- Glutathione disulfide <=> Glutathione. 2 Glutathione + ROOH <=> Glutathione disulfide + H2O + ROH (R12578, EC 1.11.1.27). Catalysed by glutathione-dependent peroxiredoxin: HG267_34385.
- Nitroalkane <=> Nitrite. Ethylnitronate + Oxygen + Reduced FMN <=> Acetaldehyde + Nitrite + FMN + H2O (R00025, EC 1.13.12.16). Catalysed by nitronate monooxygenase: HG267_23240.
- Peptide <=> L-Proline. Peptide + H2O <=> L-Proline + Peptide (R00135, EC 3.4.11.5). Catalysed by proline iminopeptidase: pip (HG267_15050).
- 4-Hydroxy-2-oxoglutarate <=> Glyoxylate. 4-Hydroxy-2-oxoglutarate <=> Pyruvate + Glyoxylate (R00470, EC 4.1.3.42). Catalysed by 2-dehydro-3-deoxyphosphogluconate aldolase / (4S)-4-hydroxy-2-oxoglutarate aldolase: HG267_00205.
- L-Asparagine <=> L-Aspartate. L-Asparagine + H2O <=> L-Aspartate + Ammonia (R00485, EC 3.5.1.1). Catalysed by L-asparaginase: HG267_03950; L-asparaginase / beta-aspartyl-peptidase: HG267_29745.
- L-Asparagine <=> L-Aspartate. ATP + L-Aspartate + L-Glutamine + H2O <=> AMP + Diphosphate + L-Asparagine + L-Glutamate (R00578, EC 6.3.5.4). Catalysed by asparagine synthase (glutamine-hydrolysing): asnB (HG267_21745).
- ITP <=> IMP. ITP + H2O <=> IMP + Diphosphate (R00720, EC 3.6.1.66). Catalysed by XTP/dITP diphosphohydrolase: rdgB.
- ITP <=> IDP. ATP + IDP <=> ADP + ITP (R00722, EC 2.7.4.6). Catalysed by nucleoside-diphosphate kinase: ndk.
- Ethanol <=> Acetaldehyde. Ethanol + NAD+ <=> Acetaldehyde + NADH + H+ (R00754, EC 1.1.1.1). Catalysed by S-(hydroxymethyl)glutathione dehydrogenase / alcohol dehydrogenase: HG267_19430; alcohol dehydrogenase, propanol-preferring: HG267_35155.
- Sucrose 6'-phosphate <=> UDP-glucose. UDP-glucose + D-Fructose 6-phosphate <=> UDP + Sucrose 6'-phosphate (R00766, EC 2.4.1.14). Catalysed by sucrose-phosphate synthase: HG267_07855.
- D-Sorbitol <=> D-Fructose. D-Sorbitol + NAD+ <=> D-Fructose + NADH + H+ (R00875, EC 1.1.1.14). Catalysed by L-iditol 2-dehydrogenase: HG267_23930, HG267_26645.
- Dolichyl phosphate D-mannose <=> GDP-mannose + Dolichyl phosphate. GDP-mannose + Dolichyl phosphate <=> GDP + Dolichyl phosphate D-mannose (R01009, EC 2.4.1.83). Catalysed by dolichol-phosphate mannosyltransferase: HG267_08845, HG267_11325.
- D-Ribose <=> D-Ribose 5-phosphate. ATP + D-Ribose <=> ADP + D-Ribose 5-phosphate (R01051, EC 2.7.1.15). Catalysed by ribokinase: rbsK (HG267_06445).
- ADP-ribose <=> D-Ribose 5-phosphate. ADP-ribose + H2O <=> AMP + D-Ribose 5-phosphate (R01054, EC 3.6.1.13, 3.6.1.-). Catalysed by ADP-ribose diphosphatase: HG267_12130, HG267_16295, HG267_32535.
- O-Acetyl-L-homoserine <=> L-Homocysteine. O-Acetyl-L-homoserine + Hydrogen sulfide <=> L-Homocysteine + Acetate (R01287, EC 2.5.1.49). Catalysed by O-acetylhomoserine (thiol)-lyase: HG267_26530.
- Acyl-[acyl-carrier protein] <=> trans-2,3-Dehydroacyl-[acyl-carrier protein]. Acyl-[acyl-carrier protein] + NADP+ <=> trans-2,3-Dehydroacyl-[acyl-carrier protein] + NADPH + H+ (R01404, EC 1.3.1.10, 1.3.1.104). Catalysed by enoyl-[acyl-carrier protein] reductase I: fabI; enoyl-[acyl-carrier protein] reductase III: HG267_31135.
- 5-Methylcytosine <=> Thymine. 5-Methylcytosine + H2O <=> Thymine + Ammonia (R01411, EC 3.5.4.1). Catalysed by cytosine/creatinine deaminase: HG267_06460.
- Cob(I)alamin <=> Cobamide coenzyme. ATP + Cob(I)alamin <=> Triphosphate + Cobamide coenzyme (R01492, EC 2.5.1.17). Catalysed by cob(I)alamin adenosyltransferase: HG267_09725; cob(I)alamin adenosyltransferase: cobO, HG267_05265.
- Deoxycytidine <=> dCMP. dCMP + H2O <=> Deoxycytidine + Orthophosphate (R01664, EC 3.1.3.5). Catalysed by 5'/3'-nucleotidase: surE.
- Pyridoxal <=> Pyridoxine. Pyridoxine + NADP+ <=> Pyridoxal + NADPH + H+ (R01708, EC 1.1.1.65). Catalysed by pyridoxine 4-dehydrogenase: HG267_21595.
- Pyridoxal <=> Pyridoxamine. Pyridoxamine + H2O + Oxygen <=> Pyridoxal + Ammonia + Hydrogen peroxide (R01710, EC 1.4.3.5). Catalysed by pyridoxamine 5'-phosphate oxidase: pdxH, HG267_20430.
- Pyridoxal <=> Pyridoxine. Pyridoxine + Oxygen <=> Pyridoxal + Hydrogen peroxide (R01711, EC 1.4.3.5). Catalysed by pyridoxamine 5'-phosphate oxidase: pdxH, HG267_20430.
- (R)-S-Lactoylglutathione <=> (R)-Lactate. (R)-S-Lactoylglutathione + H2O <=> Glutathione + (R)-Lactate (R01736, EC 3.1.2.6). Catalysed by hydroxyacylglutathione hydrolase: gloB (HG267_27245).
- O-Acetyl-L-homoserine <=> L-Homoserine. Acetyl-CoA + L-Homoserine <=> CoA + O-Acetyl-L-homoserine (R01776, EC 2.3.1.31). Catalysed by homoserine O-acetyltransferase/O-succinyltransferase: metX.
- O-Acetyl-L-homoserine <=> L-Homocysteine. O-Acetyl-L-homoserine + Thiosulfate + Thioredoxin + H+ <=> L-Homocysteine + Sulfite + Thioredoxin disulfide + Acetate (R02026). Catalysed by O-acetylhomoserine (thiol)-lyase: HG267_26530.
- Imidazole-4-acetaldehyde <=> Imidazole-4-acetate. Imidazole-4-acetaldehyde + NAD+ + H2O <=> Imidazole-4-acetate + NADH + H+ (R04065, EC 1.2.1.3). Catalysed by aldehyde dehydrogenase (NAD+): HG267_27455.
- Nicotinamide-beta-riboside <=> Nicotinamide D-ribonucleotide. Nicotinamide D-ribonucleotide + H2O <=> Nicotinamide-beta-riboside + Orthophosphate (R02323, EC 3.1.3.5). Catalysed by 5'/3'-nucleotidase: surE.
- Nicotinamide D-ribonucleotide <=> NAD+. ATP + Nicotinamide D-ribonucleotide <=> Diphosphate + NAD+ (R00137, EC 2.7.7.18). Catalysed by nicotinate-nucleotide adenylyltransferase: HG267_27770, nadD.
- Bilirubin <=> Biliverdin. Bilirubin + NAD+ <=> Biliverdin + NADH + H+ (R02391, EC 1.3.1.24). Catalysed by biliverdin reductase: HG267_30980.
- Bilirubin <=> Biliverdin. Bilirubin + NADP+ <=> Biliverdin + NADPH + H+ (R02393, EC 1.3.1.24). Catalysed by biliverdin reductase: HG267_30980.
- Deoxyuridine <=> dUMP. dUMP + H2O <=> Deoxyuridine + Orthophosphate (R02102, EC 3.1.3.5). Catalysed by 5'/3'-nucleotidase: surE.
- Deoxyuridine <=> Uracil. Deoxyuridine + Orthophosphate <=> Uracil + 2-Deoxy-D-ribose 1-phosphate (R02484, EC 2.4.2.3). Catalysed by uridine phosphorylase: HG267_34885.
- (R)-S-Lactoylglutathione <=> Methylglyoxal. (R)-S-Lactoylglutathione <=> Glutathione + Methylglyoxal (R02530, EC 4.4.1.5). Catalysed by lactoylglutathione lyase: gloA (HG267_14560).
- beta-D-Fructose 6-phosphate <=> alpha-D-Glucose 6-phosphate. alpha-D-Glucose 6-phosphate <=> beta-D-Fructose 6-phosphate (R02740, EC 5.3.1.9). Catalysed by glucose-6-phosphate isomerase: HG267_20355.
- 2-Deoxy-D-ribose 5-phosphate <=> D-Glyceraldehyde 3-phosphate. 2-Deoxy-D-ribose 5-phosphate <=> D-Glyceraldehyde 3-phosphate + Acetaldehyde (R01066, EC 4.1.2.4). Catalysed by deoxyribose-phosphate aldolase: deoC (HG267_03970).
- 2-Deoxy-D-ribose 5-phosphate <=> Deoxyribose. 2-Deoxy-D-ribose 5-phosphate + ADP <=> Deoxyribose + ATP (R02750, EC 2.7.1.15). Catalysed by ribokinase: rbsK.
- 3-Oxoacyl-[acyl-carrier protein] <=> (3R)-3-Hydroxyacyl-[acyl-carrier protein]. (3R)-3-Hydroxyacyl-[acyl-carrier protein] + NADP+ <=> 3-Oxoacyl-[acyl-carrier protein] + NADPH + H+ (R02767, EC 1.1.1.100). Catalysed by 3-oxoacyl-[acyl-carrier protein] reductase: fabG, HG267_09115, HG267_15925.
- (3R)-3-Hydroxyacyl-[acyl-carrier protein] <=> trans-2,3-Dehydroacyl-[acyl-carrier protein]. (3R)-3-Hydroxyacyl-[acyl-carrier protein] <=> trans-2,3-Dehydroacyl-[acyl-carrier protein] + H2O (R10208, EC 4.2.1.59). Catalysed by 3-hydroxyacyl-[acyl-carrier-protein] dehydratase: fabZ.
- UDP-N-acetylmuramoyl-L-alanine <=> UDP-N-acetylmuramoyl-L-alanyl-D-glutamate. ATP + UDP-N-acetylmuramoyl-L-alanine + D-Glutamate <=> ADP + Orthophosphate + UDP-N-acetylmuramoyl-L-alanyl-D-glutamate (R02783, EC 6.3.2.9). Catalysed by UDP-N-acetylmuramoylalanine--D-glutamate ligase: HG267_26515.
- UDP-N-acetylmuramoyl-L-alanyl-gamma-D-glutamyl-L-lysine <=> UDPMurNAc(oyl-L-Ala-D-gamma-Glu-L-Lys-D-Ala-D-Ala). ATP + UDP-N-acetylmuramoyl-L-alanyl-gamma-D-glutamyl-L-lysine + D-Alanyl-D-alanine <=> ADP + Orthophosphate + UDPMurNAc(oyl-L-Ala-D-gamma-Glu-L-Lys-D-Ala-D-Ala) (R04573, EC 6.3.2.10). Catalysed by UDP-N-acetylmuramoyl-tripeptide--D-alanyl-D-alanine ligase: HG267_00760.
- UDPMurNAc(oyl-L-Ala-D-gamma-Glu-L-Lys-D-Ala-D-Ala) <=> MurAc(oyl-L-Ala-D-gamma-Glu-L-Lys-D-Ala-D-Ala)-diphospho-undecaprenol. UDPMurNAc(oyl-L-Ala-D-gamma-Glu-L-Lys-D-Ala-D-Ala) + di-trans,poly-cis-Undecaprenyl phosphate <=> UMP + MurAc(oyl-L-Ala-D-gamma-Glu-L-Lys-D-Ala-D-Ala)-diphospho-undecaprenol (R05629, EC 2.7.8.13). Catalysed by phospho-N-acetylmuramoyl-pentapeptide-transferase: HG267_20525.
- MurAc(oyl-L-Ala-D-gamma-Glu-L-Lys-D-Ala-D-Ala)-diphospho-undecaprenol <=> Undecaprenyl-diphospho-N-acetylmuramoyl-(N-acetylglucosamine)-L-alanyl-gamma-D-glutamyl-L-lysyl-D-alanyl-D-alanine. MurAc(oyl-L-Ala-D-gamma-Glu-L-Lys-D-Ala-D-Ala)-diphospho-undecaprenol + UDP-N-acetyl-alpha-D-glucosamine <=> Undecaprenyl-diphospho-N-acetylmuramoyl-(N-acetylglucosamine)-L-alanyl-gamma-D-glutamyl-L-lysyl-D-alanyl-D-alanine + UDP (R05662, EC 2.4.1.227). Catalysed by UDP-N-acetylglucosamine--N-acetylmuramyl-(pentapeptide) pyrophosphoryl-undecaprenol N-acetylglucosamine transferase: murG.
- Undecaprenyl-diphospho-N-acetylmuramoyl-(N-acetylglucosamine)-L-alanyl-gamma-D-glutamyl-L-lysyl-D-alanyl-D-alanine <=> Undecaprenyl-diphospho-N-acetylmuramoyl-(N-acetylglucosamine)-L-alanyl-D-isoglutaminyl-L-lysyl-D-alanyl-D-alanine. ATP + Undecaprenyl-diphospho-N-acetylmuramoyl-(N-acetylglucosamine)-L-alanyl-gamma-D-glutamyl-L-lysyl-D-alanyl-D-alanine + Ammonia <=> ADP + Orthophosphate + Undecaprenyl-diphospho-N-acetylmuramoyl-(N-acetylglucosamine)-L-alanyl-D-isoglutaminyl-L-lysyl-D-alanyl-D-alanine (R05030, EC 6.3.5.13). Catalysed by lipid II isoglutaminyl synthase (glutamine-hydrolysing): HG267_19115; lipid II isoglutaminyl synthase (glutamine-hydrolysing): HG267_19120.
- XTP <=> Xanthosine 5'-phosphate. XTP + H2O <=> Xanthosine 5'-phosphate + Diphosphate (R02720, EC 3.6.1.66). Catalysed by XTP/dITP diphosphohydrolase: rdgB.
- Pantetheine <=> Pantetheine 4'-phosphate. ATP + Pantetheine <=> ADP + Pantetheine 4'-phosphate (R02971, EC 2.7.1.33). Catalysed by type III pantothenate kinase: HG267_23410.
- N-Formyl-L-aspartate <=> L-Aspartate. N-Formyl-L-aspartate + H2O <=> Formate + L-Aspartate (R00526, EC 3.5.1.15). Catalysed by aspartoacylase: HG267_00480.
- UDP-N-acetylmuramoyl-L-alanine <=> UDP-N-acetylmuramate. ATP + UDP-N-acetylmuramate + L-Alanine <=> ADP + Orthophosphate + UDP-N-acetylmuramoyl-L-alanine (R03193, EC 6.3.2.8). Catalysed by UDP-N-acetylmuramate--alanine ligase: HG267_28690.
- 4-Trimethylammoniobutanal <=> 4-Trimethylammoniobutanoate. 4-Trimethylammoniobutanal + NAD+ + H2O <=> 4-Trimethylammoniobutanoate + NADH + H+ (R03283, EC 1.2.1.3). Catalysed by aldehyde dehydrogenase (NAD+): HG267_27455.
- 3'-AMP <=> Adenosine. 3'-AMP + H2O <=> Adenosine + Orthophosphate (R01562, EC 3.1.3.6). Catalysed by 5'/3'-nucleotidase: surE.
- 3'-UMP <=> Uridine. 3'-UMP + H2O <=> Uridine + Orthophosphate (R01877, EC 3.1.3.6). Catalysed by 5'/3'-nucleotidase: surE.
- Cyanate <=> Carbamate. Cyanate + H+ + HCO3- <=> CO2 + Carbamate (R03546, EC 4.2.1.104). Catalysed by cyanate lyase: cynS (HG267_01760).
- Carbamate <=> Carbamoyl phosphate. ATP + Carbamate <=> ADP + Carbamoyl phosphate (R01395, EC 6.3.5.5). Catalysed by carbamoyl-phosphate synthase large subunit: carB; carbamoyl-phosphate synthase small subunit: carA.
- L-Selenocysteine <=> L-Alanine + Hydrogen selenide. L-Selenocysteine + Reduced acceptor <=> Hydrogen selenide + L-Alanine + Acceptor (R03599, EC 4.4.1.16). Catalysed by cysteine desulfurase / selenocysteine lyase: HG267_03355.
- Aminoacetone <=> Methylglyoxal. Aminoacetone + H2O + Oxygen <=> Methylglyoxal + Ammonia + Hydrogen peroxide (R02529, EC 1.4.3.21). Catalysed by primary-amine oxidase: HG267_15020.
- Glutaminyl-tRNA <=> L-Glutamyl-tRNA(Gln). Glutaminyl-tRNA + L-Glutamate + Orthophosphate + ADP <=> L-Glutamyl-tRNA(Gln) + L-Glutamine + ATP + H2O (R03905, EC 6.3.5.7). Catalysed by aspartyl-tRNA(Asn)/glutamyl-tRNA(Gln) amidotransferase subunit A: HG267_09580, gatA (HG267_13820); aspartyl-tRNA(Asn)/glutamyl-tRNA(Gln) amidotransferase subunit B: gatB (HG267_12635); aspartyl-tRNA(Asn)/glutamyl-tRNA(Gln) amidotransferase subunit C: gatC (HG267_02790).
- 3'-CMP <=> Cytidine. 3'-CMP + H2O <=> Cytidine + Orthophosphate (R02370, EC 3.1.3.6). Catalysed by 5'/3'-nucleotidase: surE.
- 2-Aminoethylphosphonate <=> Phosphonoacetaldehyde. 2-Aminoethylphosphonate + Pyruvate <=> Phosphonoacetaldehyde + L-Alanine (R04152, EC 2.6.1.37). Catalysed by 2-aminoethylphosphonate-pyruvate transaminase: HG267_11740.
- 5-Hydroxyindoleacetaldehyde <=> 5-Hydroxyindoleacetate. 5-Hydroxyindoleacetaldehyde + NAD+ + H2O <=> 5-Hydroxyindoleacetate + H+ + NADH (R04903, EC 1.2.1.3). Catalysed by aldehyde dehydrogenase (NAD+): HG267_27455.
- 5-Hydroxykynurenamine <=> 5-Hydroxykynurenine. 5-Hydroxykynurenamine + CO2 <=> 5-Hydroxykynurenine (R04909, EC 4.1.1.28). Catalysed by aromatic-L-amino-acid/L-tryptophan decarboxylase: HG267_15575.
- Selenohomocysteine <=> L-Selenomethionine. Selenohomocysteine + 5-Methyltetrahydropteroyltri-L-glutamate <=> L-Selenomethionine + Tetrahydropteroyltri-L-glutamate (R09365, EC 2.1.1.13). Catalysed by 5-methyltetrahydrofolate--homocysteine methyltransferase: metH.
- L-Selenomethionine <=> Selenomethionyl-tRNA(Met). ATP + L-Selenomethionine + tRNA(Met) <=> AMP + Diphosphate + Selenomethionyl-tRNA(Met) (R04773, EC 6.1.1.10). Catalysed by methionyl-tRNA synthetase: HG267_12050.
- Guanosine 3'-phosphate <=> Guanosine. Guanosine 3'-phosphate + H2O <=> Guanosine + Orthophosphate (R02148, EC 3.1.3.6). Catalysed by 5'/3'-nucleotidase: surE.
- trans-3-Chloroacrylic acid <=> trans-3-Chloroallyl aldehyde. trans-3-Chloroallyl aldehyde + H2O <=> trans-3-Chloroacrylic acid + 2 H+ (R05237, EC 1.2.1.3). Catalysed by aldehyde dehydrogenase (NAD+): HG267_27455.
- trans-3-Chloroallyl aldehyde <=> trans-3-Chloro-2-propene-1-ol. trans-3-Chloro-2-propene-1-ol + NAD+ <=> trans-3-Chloroallyl aldehyde + NADH + H+ (R05233, EC 1.1.1.1). Catalysed by S-(hydroxymethyl)glutathione dehydrogenase / alcohol dehydrogenase: HG267_19430; alcohol dehydrogenase, propanol-preferring: HG267_35155.
- cis-3-Chloroacrylic acid <=> cis-3-Chloroallyl aldehyde. cis-3-Chloroallyl aldehyde + H2O <=> cis-3-Chloroacrylic acid + 2 H+ (R05238, EC 1.2.1.3). Catalysed by aldehyde dehydrogenase (NAD+): HG267_27455.
- cis-3-Chloroallyl aldehyde <=> cis-3-Chloro-2-propene-1-ol. cis-3-Chloro-2-propene-1-ol + NAD+ <=> cis-3-Chloroallyl aldehyde + NADH + H+ (R05234, EC 1.1.1.1). Catalysed by S-(hydroxymethyl)glutathione dehydrogenase / alcohol dehydrogenase: HG267_19430; alcohol dehydrogenase, propanol-preferring: HG267_35155.
- Chloroacetic acid <=> Chloroacetaldehyde. Chloroacetaldehyde + NAD+ + H2O <=> Chloroacetic acid + NADH + H+ (R05286, EC 1.2.1.3). Catalysed by aldehyde dehydrogenase (NAD+): HG267_27455.
- Chloroacetic acid <=> Glycolate. Chloroacetic acid + H2O <=> Glycolate + Hydrochloric acid (R05287, EC 3.8.1.2). Catalysed by 2-haloacid dehalogenase: HG267_12395.
- cis-2-Chloro-4-carboxymethylenebut-2-en-1,4-olide <=> 2-Chloromaleylacetate. cis-2-Chloro-4-carboxymethylenebut-2-en-1,4-olide + H2O <=> 2-Chloromaleylacetate (R05511, EC 3.1.1.45). Catalysed by carboxymethylenebutenolidase: HG267_07925, HG267_17960, HG267_25125, HG267_27560, HG267_28140.
- Cobalt-precorrin 3 <=> Cobalt-precorrin 4. Cobalt-precorrin 3 + S-Adenosyl-L-methionine <=> Cobalt-precorrin 4 + S-Adenosyl-L-homocysteine (R05809, EC 2.1.1.131). Catalysed by cobalt-precorrin 5A hydrolase / cobalt-factor III methyltransferase / precorrin-3B C17-methyltransferase: cobJ.
- L-Allothreonine <=> Glycine. L-Allothreonine <=> Glycine + Acetaldehyde (R06171, EC 4.1.2.48). Catalysed by threonine aldolase: HG267_22385.
- 15(S)-HPETE <=> Arachidonate. Arachidonate + Oxygen <=> 15(S)-HPETE (R01593, EC 1.13.11.33). Catalysed by arachidonate 15-lipoxygenase: HG267_25895.
- (6Z,9Z,12Z)-Octadecatrienoic acid <=> Linoleate. Linoleate + 2 Reduced ferredoxin + Oxygen + 2 H+ <=> (6Z,9Z,12Z)-Octadecatrienoic acid + 2 Oxidized ferredoxin + 2 H2O (R07063, EC 1.14.19.46). Catalysed by sn-1 linoleoyl-lipid 6-desaturase: HG267_16150.
- (R)-Lipoate <=> Lipoyl-AMP. ATP + (R)-Lipoate <=> Diphosphate + Lipoyl-AMP (R07770, EC 6.3.1.20). Catalysed by lipoate---protein ligase: HG267_03715.
- 4-Fluoromuconolactone <=> 2-Maleylacetate. 4-Fluoromuconolactone + H2O <=> 2-Maleylacetate + Hydrofluoric acid (R08121, EC 3.1.1.45). Catalysed by carboxymethylenebutenolidase: HG267_07925, HG267_17960, HG267_25125, HG267_27560, HG267_28140.
- Chlorophyll b <=> Chlorophyllide b. Chlorophyllide b + Phytyl diphosphate <=> Chlorophyll b + Diphosphate (R09067, EC 2.5.1.62). Catalysed by chlorophyll/bacteriochlorophyll a synthase: chlG.
- L-Allothreonine <=> L-2-Amino-3-oxobutanoic acid. L-Allothreonine + NADP+ <=> L-2-Amino-3-oxobutanoic acid + NADPH + H+ (R10851, EC 1.1.1.381). Catalysed by 3-hydroxy acid dehydrogenase / malonic semialdehyde reductase: HG267_06035.
- gamma-L-Glutamyl-L-2-aminobutyrate <=> Ophthalmate. ATP + gamma-L-Glutamyl-L-2-aminobutyrate + Glycine <=> ADP + Orthophosphate + Ophthalmate (R10994, EC 6.3.2.3). Catalysed by glutathione synthase: gshB.
- (R)-Lipoate <=> Enzyme N6-(lipoyl)lysine. ATP + (R)-Lipoate + [Lipoyl-carrier protein]-L-lysine <=> Protein N6-(lipoyl)lysine + AMP + Diphosphate (R11143, EC 6.3.1.20). Catalysed by lipoate---protein ligase: HG267_03715.
- Acyl-[acyl-carrier protein] <=> Acyl phosphate. Acyl-[acyl-carrier protein] + Orthophosphate <=> Acyl phosphate + Acyl-carrier protein (R12240, EC 2.3.1.274). Catalysed by phosphate acyltransferase: plsX (HG267_12015).
- (R)-Lipoate <=> Lipoylprotein. ATP + (R)-Lipoate + Glycine cleavage system H <=> Lipoylprotein + AMP + Diphosphate (R12433, EC 6.3.1.20). Catalysed by lipoate---protein ligase: HG267_03715.
- Dihydrolipoate <=> Dihydrolipoyl-AMP. ATP + Dihydrolipoate <=> Dihydrolipoyl-AMP + Diphosphate (R12434). Catalysed by lipoate---protein ligase: HG267_03715.
- Acyl-[acyl-carrier protein] + Malonyl-[acyl-carrier protein] <=> 3-Oxoacyl-[acyl-carrier protein] + CO2 + Acyl-carrier protein (R02768, EC 2.3.1.179). Catalysed by 3-oxoacyl-[acyl-carrier-protein] synthase II: fabF, HG267_11400.
- Magnesium protoporphyrin monomethyl ester + S-Adenosyl-L-methionine + H2O <=> 13(1)-Hydroxy-magnesium-protoporphyrin IX 13-monomethyl ester + 5'-Deoxyadenosine + L-Methionine (R06268, EC 1.21.98.3). Catalysed by anaerobic magnesium-protoporphyrin IX monomethyl ester cyclase: bchE (HG267_14760).
- 13(1)-Hydroxy-magnesium-protoporphyrin IX 13-monomethyl ester + S-Adenosyl-L-methionine <=> 13(1)-Oxo-magnesium-protoporphyrin IX 13-monomethyl ester + 5'-Deoxyadenosine + L-Methionine (R06269, EC 1.21.98.3). Catalysed by anaerobic magnesium-protoporphyrin IX monomethyl ester cyclase: bchE.
- 13(1)-Oxo-magnesium-protoporphyrin IX 13-monomethyl ester + S-Adenosyl-L-methionine <=> Divinylprotochlorophyllide + 5'-Deoxyadenosine + L-Methionine (R06270, EC 1.21.98.3). Catalysed by anaerobic magnesium-protoporphyrin IX monomethyl ester cyclase: bchE.

## Other genes on the map
- HG267_04665: Allophycocyanin subunit alpha 1 [K02092]
- HG267_13130: Allophycocyanin subunit alpha 2 [K02092]
- apcB (HG267_04670): (GenBank) allophycocyanin subunit beta [K02093]
- HG267_04675: phycobilisome linker polypeptide [K02094]
- HG267_24375: allophycocyanin alpha-B chain [K02095]
- HG267_04660: phycobilisome rod-core linker polypeptide [K02096]
- apcB (HG267_33985): (GenBank) allophycocyanin subunit beta [K02097]
- HG267_04640: F0F1 ATP synthase subunit A [K02108]
- HG267_04620: F0F1 ATP synthase subunit B [K02109]
- HG267_04625: F0F1 ATP synthase subunit B' [K02109]
- atpE (HG267_04635): (GenBank) ATP synthase F0 subunit C [K02110]
- atpA (HG267_04610): (GenBank) F0F1 ATP synthase subunit alpha [K02111; EC 7.1.2.2, 7.2.2.1]
- atpD (HG267_15565): (GenBank) F0F1 ATP synthase subunit beta [K02112; EC 7.1.2.2, 7.2.2.1]
- HG267_04615: F0F1 ATP synthase subunit delta [K02113]
- HG267_15570: F0F1 ATP synthase subunit epsilon [K02114]
- HG267_04605: F0F1 ATP synthase subunit gamma [K02115]
- ctaD (HG267_05220): (GenBank) cytochrome c oxidase subunit I [K02274; EC 7.1.1.9]
- ctaD (HG267_25225): (GenBank) cytochrome c oxidase subunit I [K02274; EC 7.1.1.9]
- ctaD (HG267_31990): (GenBank) cytochrome c oxidase subunit I [K02274; EC 7.1.1.9]
- ctaD (HG267_32275): (GenBank) cytochrome c oxidase subunit I [K02274; EC 7.1.1.9]
- ctaD (HG267_35790): (GenBank) cytochrome c oxidase subunit I [K02274; EC 7.1.1.9]
- coxB (HG267_05225): (GenBank) cytochrome c oxidase subunit II [K02275; EC 7.1.1.9]
- HG267_18380: cytochrome c oxidase subunit II [K02275; EC 7.1.1.9]
- HG267_25220: cytochrome c oxidase subunit II [K02275; EC 7.1.1.9]
- HG267_31985: cytochrome c oxidase subunit II [K02275; EC 7.1.1.9]
- HG267_32280: cytochrome c oxidase subunit II [K02275; EC 7.1.1.9]
- HG267_35795: cytochrome c oxidase subunit II [K02275; EC 7.1.1.9]
- HG267_05215: heme-copper oxidase subunit III [K02276; EC 7.1.1.9]
- HG267_18135: heme-copper oxidase subunit III [K02276; EC 7.1.1.9]
- HG267_25230: heme-copper oxidase subunit III [K02276; EC 7.1.1.9]
- HG267_31995: heme-copper oxidase subunit III [K02276; EC 7.1.1.9]
- HG267_32270: heme-copper oxidase subunit III [K02276; EC 7.1.1.9]
- HG267_35785: heme-copper oxidase subunit III [K02276; EC 7.1.1.9]
- cpcA (HG267_04715): (GenBank) phycocyanin subunit alpha [K02284]
- cpcA (HG267_04745): (GenBank) phycocyanin subunit alpha [K02284]
- cpcA (HG267_12795): (GenBank) phycocyanin subunit alpha [K02284]
- HG267_04710: phycocyanin subunit beta [K02285]
- HG267_04740: phycocyanin subunit beta [K02285]
- HG267_12790: phycocyanin subunit beta [K02285]
- HG267_04720: phycobilisome linker polypeptide [K02286]
- HG267_04725: phycobilisome linker polypeptide [K02286]
- HG267_12800: phycobilisome linker polypeptide [K02286]
- HG267_12805: phycobilisome linker polypeptide [K02286]
- HG267_04730: phycobilisome linker polypeptide [K02287]
- HG267_07145: phycobilisome linker polypeptide [K02287]
- HG267_08395: hypothetical protein [K02287]
- HG267_12815: phycobilisome linker polypeptide [K02287]
- HG267_04750: HEAT repeat domain-containing protein [K02288; EC 4.4.1.32]
- HG267_04755: HEAT repeat domain-containing protein [K02289; EC 4.4.1.32]
- HG267_07140: phycobilisome rod-core linker polypeptide [K02290]
- HG267_15185: phycobilisome rod-core linker polypeptide [K02290]
- HG267_03565: glucosamine-6-phosphate deaminase [K02564; EC 3.5.99.6]
- HG267_31885: apocytochrome f [K02634]
- HG267_00700: cytochrome b6 [K02635]
- petD (HG267_00705): (GenBank) cytochrome b6-f complex subunit IV [K02637]
- HG267_16095: plastocyanin [K02638]
- HG267_05820: 2Fe-2S iron-sulfur cluster binding domain-containing protein [K02639]
- HG267_21565: 2Fe-2S iron-sulfur cluster binding domain-containing protein [K02639]
- HG267_27910: 2Fe-2S iron-sulfur cluster binding domain-containing protein [K02639]
- HG267_30990: 2Fe-2S iron-sulfur cluster binding domain-containing protein [K02639]
- HG267_34225: 2Fe-2S iron-sulfur cluster binding domain-containing protein [K02639]
- petG (HG267_03390): (GenBank) cytochrome b6-f complex subunit PetG [K02640]
- HG267_17305: ferredoxin-NADP reductase [K02641; EC 1.18.1.2]
- petL (HG267_20975): (GenBank) cytochrome b6-f complex subunit PetL [K02642]
- petM (HG267_21455): (GenBank) cytochrome b6-f complex subunit PetM [K02643]
- HG267_19505: photosystem I reaction center subunit II [K02692]
- HG267_20510: photosystem I reaction center subunit IV [K02693]
- HG267_22810: Photosystem I reaction center subunit III [K02694]
- HG267_08720: photosystem I reaction center subunit VIII [K02696]
- HG267_06010: PsaJ protein [K02697]
- HG267_22815: photosystem I reaction center subunit IX [K02697]
- psaK (HG267_10940): (GenBank) photosystem I reaction center subunit PsaK [K02698]
- psaK (HG267_19020): (GenBank) photosystem I reaction center subunit PsaK [K02698]
- HG267_22820: photosystem I reaction center protein subunit XI [K02699]
- HG267_11120: photosystem I reaction center subunit XII [K02700]
- HG267_15995: photosystem I protein PsaX [K02702]
- psbB (HG267_27685): (GenBank) photosystem II chlorophyll-binding protein CP47 [K02704]
- psbC (HG267_11430): (GenBank) photosystem II reaction center protein CP43 [K02705]
- psbE (HG267_08740): (GenBank) cytochrome b559 subunit alpha [K02707]
- HG267_08735: cytochrome b559 subunit beta [K02708]
- psbH (HG267_03100): (GenBank) photosystem II reaction center protein PsbH [K02709]
- HG267_15115: photosystem II reaction center protein I [K02710]
- HG267_08725: photosystem II reaction center protein J [K02711]
- HG267_06105: photosystem II reaction center protein K [K02712]
- HG267_08730: photosystem II reaction center protein L [K02713]
- HG267_06115: photosystem II reaction center protein M [K02714]
- HG267_08690: photosystem II manganese-stabilizing polypeptide [K02716]
- HG267_07180: photosystem II reaction center PsbP family protein [K02717]
- HG267_27680: photosystem II reaction center protein T [K02718]
- psbU (HG267_19035): (GenBank) photosystem II complex extrinsic protein PsbU [K02719]
- HG267_16085: cytochrome c-550 [K02720]
- psbV2 (HG267_16090): (GenBank) photosystem II cytochrome PsbV2 [K02720]
- HG267_03280: photosystem II reaction center X protein [K02722]
- HG267_16700: photosystem II protein Y [K02723]
- psbZ (HG267_16125): (GenBank) photosystem II reaction center protein PsbZ [K02724]
- HG267_18250: penicillin-binding protein 2 [K03587; EC 3.4.16.4]
- HG267_18890: penicillin-binding protein 2 [K03587; EC 3.4.16.4]
- petN (HG267_19080): (GenBank) cytochrome b6-f complex subunit PetN [K03689]
- HG267_06475: NAD(P)/FAD-dependent oxidoreductase [K03885; EC 1.6.5.9]
- HG267_06515: NAD(P)/FAD-dependent oxidoreductase [K03885; EC 1.6.5.9]
- HG267_05600: penicillin-binding protein [K05366; EC 2.4.99.28, 3.4.16.4]
- HG267_16305: penicillin-binding protein 1A [K05366; EC 2.4.99.28, 3.4.16.4]
- pbpC (HG267_08370): (GenBank) penicillin-binding protein 1C [K05367; EC 2.4.99.28]
- cpeA (HG267_31275): (GenBank) C-phycoerythrin subunit alpha [K05376]
- cpeB (HG267_31270): (GenBank) C-phycoerythrin subunit beta [K05377]
- HG267_31415: phycobilisome linker polypeptide [K05378]
- HG267_31410: phycobilisome rod-core linker polypeptide [K05379]
- HG267_31405: phycobilisome rod-core linker polypeptide [K05380]
- HG267_31390: CpeR family transcriptional regulator [K05381]
- HG267_31400: phycobiliprotein lyase [K05382]
- HG267_31395: phycoerythrobilin lyase CpeT [K05383]
- HG267_33405: HEAT repeat domain-containing protein [K05384]
- HG267_31285: HEAT repeat domain-containing protein [K05385]
- HG267_31290: HEAT repeat domain-containing protein [K05386]
- mrdA (HG267_03870): (GenBank) penicillin-binding protein 2 [K05515; EC 3.4.16.4]
- mrdA (HG267_03875): (GenBank) penicillin-binding protein 2 [K05515; EC 3.4.16.4]
- dacB (HG267_15195): (GenBank) D-alanyl-D-alanine carboxypeptidase/D-alanyl-D-alanine-endopeptidase [K07259; EC 3.4.16.4, 3.4.21.-]
- HG267_06570: D-alanyl-D-alanine carboxypeptidase family protein [K07260; EC 3.4.17.14]
- psb27 (HG267_11310): (GenBank) photosystem II protein Psb27 [K08902]
- psb28 (HG267_20535): (GenBank) photosystem II reaction center protein Psb28 [K08903]
- psb28 (HG267_19855): (GenBank) photosystem II reaction center protein Psb28 [K08904]
- HG267_21210: c-type cytochrome [K08906]
- HG267_25195: c-type cytochrome [K08906]
- HG267_29435: c-type cytochrome [K08906]
- HG267_34200: c-type cytochrome [K08906]

## Modules complete in this genome
- Lysine biosynthesis, DAP aminotransferase pathway, aspartate => lysine (M00527)
- Tocopherol/tocotorienol biosynthesis, homogentisate + phytyl/geranylgeranyl-PP => tocopherol/tocotorienol (M00112)
- Cysteine biosynthesis, serine => cysteine (M00021)
- Tryptophan biosynthesis, chorismate => tryptophan (M00023)
- C10-C20 isoprenoid biosynthesis, bacteria (M00364)
- Ornithine biosynthesis, glutamate => ornithine (M00028)
- De novo purine biosynthesis, PRPP + glutamine => IMP (M00048)
- Adenine ribonucleotide biosynthesis, IMP => ADP,ATP (M00049)
- Guanine ribonucleotide biosynthesis, IMP => GDP,GTP (M00050)
- Pyrimidine ribonucleotide biosynthesis, UMP => UDP/UTP,CDP/CTP (M00052)
- beta-Oxidation, acyl-CoA synthesis (M00086)
- Polyamine biosynthesis, arginine => agmatine => putrescine => spermidine (M00133)
- NAD(P)H:quinone oxidoreductase, chloroplasts and cyanobacteria (M00145)
- Citrate cycle, first carbon oxidation, oxaloacetate => 2-oxoglutarate (M00010)
- Glycolysis, core module involving three-carbon compounds (M00002)
- Pentose phosphate pathway (Pentose phosphate cycle) (M00004)
- PRPP biosynthesis, ribose-5P => PRPP (M00005)
- Pentose phosphate pathway, oxidative phase, glucose-6P => ribulose-5P (M00006)
- Glycolysis (Embden-Meyerhof pathway), glucose => pyruvate (M00001)
- NAD biosynthesis, aspartate => quinolinate => NAD (M00115)
- Pentose phosphate pathway, non-oxidative phase, fructose-6P => ribose-5P (M00007)
- Proline biosynthesis, glutamate => proline (M00015)
- Threonine biosynthesis, aspartate => homoserine => threonine (M00018)
- Coenzyme A biosynthesis, pantothenate => CoA (M00120)
- Heme biosynthesis, plants and bacteria, glutamate => heme (M00121)
- C5 isoprenoid biosynthesis, non-mevalonate pathway (M00096)
- Lycopene biosynthesis, geranylgeranyl-PP => lycopene (M00097)
- Acylglycerol degradation (M00098)
- Assimilatory sulfate reduction, sulfate => H2S (M00176)
- Cytochrome c oxidase, prokaryotes (M00155)
- UDP-Glc biosynthesis, Glc => UDP-Glc (M00549)
- Glycine cleavage system (M00621)
- Assimilatory nitrate reduction, nitrate => ammonia (M00531)
- Trehalose biosynthesis, D-glucose-1P => trehalose (M00565)
- F-type ATPase, prokaryotes and chloroplasts (M00157)
- Cytochrome b6f complex (M00162)
- Leucine biosynthesis, 2-oxoisovalerate => 2-oxoisocaproate (M00432)
- Fatty acid biosynthesis, initiation (M00082)
- Fatty acid biosynthesis, elongation (M00083)
- Photosystem II (M00161)
- CAM (Crassulacean acid metabolism), dark (M00168)
- Pyruvate oxidation, pyruvate => acetyl-CoA (M00307)
- Photosystem I (M00163)
- Reductive pentose phosphate cycle (Calvin cycle) (M00165)
- Arginine biosynthesis, ornithine => arginine (M00844)
- dTDP-L-Rha biosynthesis, Glc-1P => dTDP-L-Rha (M00793)
- Glycogen biosynthesis, glucose-1P => glycogen/starch (M00854)
- Lipoic acid biosynthesis, plants and bacteria, octanoyl-ACP => dihydrolipoyl-E2/H (M00881)
- Molybdenum cofactor biosynthesis, GTP => molybdenum cofactor (M00880)
- Proline degradation, proline => glutamate (M00970)
- Phylloquinone biosynthesis, chorismate (+ phytyl-PP) => phylloquinol (M00932)
- UDP-GlcNAc biosynthesis, prokaryotes, Fru-6P => UDP-GlcNAc (M00909)
- Biotin biosynthesis, BioU pathway, pimeloyl-ACP/CoA => biotin (M00950)
- UDP-MurNAc biosynthesis, Fru-6P => UDP-MurNAc (M00995)
- GDP-L-Fuc biosynthesis, GDP-Man => GDP-L-Fuc (M01016)
- PreQ1 biosynthesis, GTP => 7-Aminomethyl-7-deazaguanine (M00988)
- Ornithine-ammonia cycle (M00978)
- GDP-D-Rha4N biosynthesis, Fru-6P => GDP-D-Rha4N (M01006)
- UDP-Galf biosynthesis, UDP-Glc => UDP-Galf (M01004)
- Zeaxanthin biosynthesis, lycopene => beta-carotene => zeaxanthin (M01045)
- GDP-Man biosynthesis, Fru-6P => GDP-Man (M01000)
